One subsystem of AGORA2 Escherichia coli KTE216, a genome-scale metabolic model of Escherichia coli KTE216, version 2.01: 5 reactions and 6 genes.

- Dimethylallyl diphosphate + Isopentenyl diphosphate -> Geranyl diphosphate + Diphosphate in the cytosol. Dimethylallyltranstransferase (EC 2.5.1.1), encoded by (A177_RS15510 or WP_000347219.1) and unknown gene and A177_RS00415 and unknown gene.
- Geranyl diphosphate + Isopentenyl diphosphate -> Farnesyl diphosphate + Diphosphate in the cytosol. Geranyltranstransferase (EC 2.5.1.10), encoded by ((WP_000347219.1 or A177_RS15510) and unknown gene and A177_RS00415 and unknown gene) or (A177_RS15510 or WP_000347219.1).
- Farnesyl diphosphate + Isopentenyl diphosphate -> 2-trans,6-trans,10-trans-geranylgeranyl diphosphate(3-) + Diphosphate in the cytosol. Farnesyltranstransferase (EC 2.5.1.29), encoded by A177_RS00415.
- Farnesyl diphosphate + Isopentenyl diphosphate -> Diphosphate + trans,trans,cis-Geranylgeranyl diphosphate in the cytosol. Farnesyltranstransferase (Trans, Trans, Cis-Geranylgeranyl Diphosphate-Generating) (EC 2.5.1.-), encoded by A177_RS16470.
- proton + Nicotinamide adenine dinucleotide - reduced + O2 + squalene -> (S)-2,3-epoxysqualene + Water + Nicotinamide adenine dinucleotide in the cytosol. Squalene epoxidase (nad[c]), encoded by WP_001340151.1 or WP_000007273.1.

Subsystem: Cholesterol metabolism